AGORA2 Escherichia coli KTE198: Beta-alanine metabolism
Organism: Escherichia coli KTE198
8 reactions and 15 genes.

reaction | equation | compartment | EC | gene rule | PMID
Aminobutyraldehyde Dehydrogenase | 4-Aminobutanal + Water + Nicotinamide adenine dinucleotide → 4-Aminobutanoate + 2 proton + Nicotinamide adenine dinucleotide - reduced | cytosol | 1.2.1.-, 1.2.1.19, 1.2.1.3 | (WP_001405735.1 or WP_000153502.1) or A157_RS03245 or (A157_RS16625 or WP_000799956.1) or A157_RS03385 | -
4-Aminobutyraldehyde:nad[c]+ oxidoreductase | 4-Aminobutanal + Water + Nicotinamide adenine dinucleotide phosphate ⇌ 4-Aminobutanoate + 2 proton + Nicotinamide adenine dinucleotide phosphate - reduced | cytosol | 1.2.1.3 | WP_000153502.1 or WP_001405735.1 | -
Aspartate 1-Decarboxylase | L-aspartate + proton → beta-alanine + Carbon dioxide | cytosol | 4.1.1.11, 4.1.1.15 | 1181744.3.626.peg | -
beta-Alanyl-N(pai)-methyl-L-histidine hydrolase | Anserine + Water ⇌ 3-Methylhistidine + beta-alanine | cytosol | - | WP_000444561.1 | -
N-(D-1-carboxyethyl)-beta-alanine:NAD+ oxidoreductase(beta-alanine-forming) | beta-Alanopine + Water + Nicotinamide adenine dinucleotide ⇌ beta-alanine + proton + Nicotinamide adenine dinucleotide - reduced + Pyruvate | cytosol | - | WP_000624375.1 or A157_RS10970 | -
N-Acetyl-beta-alanine amidohydrolase | Water + N-Acetyl-beta-alanine ⇌ Acetate + beta-alanine | cytosol | - | A157_RS07975 or WP_001326623.1 or WP_000271153.1 | -
beta-Alanyl-CoA cmmonia-lyase | beta-Alanyl-CoA ⇌ proton + Ammonium + acryloyl-CoA(4-) | cytosol | - | WP_001230087.1 or A157_RS13950 | -
Beta-Aminopropion Aldehyde:NAD+ Oxidoreductase | beta-Aminopropion aldehyde + Water + Nicotinamide adenine dinucleotide → beta-alanine + 2 proton + Nicotinamide adenine dinucleotide - reduced | cytosol | - | (WP_001405735.1 or WP_000153502.1) or A157_RS03385 | -

Genes: WP_001405735.1, WP_000153502.1, A157_RS03245, A157_RS16625, WP_000799956.1, A157_RS03385, 1181744.3.626.peg, WP_001230087.1, A157_RS13950, WP_000444561.1, WP_000624375.1, A157_RS10970, A157_RS07975, WP_001326623.1, WP_000271153.1